One subsystem of AGORA2 Streptococcus pneumoniae SPAR55, a genome-scale metabolic model of Streptococcus pneumoniae SPAR55, version 2.01: 11 reactions and 9 genes.

reaction | equation | compartment | EC | gene rule | PMID
NAD Kinase | ATP + NAD+ => ADP + H+ + NADP+ | cytosol | 2.7.1.23 | SPAR55_RS10605 | -
NAD kinase (dTTP) | dTTP + NAD+ => dTDP + H+ + NADP+ | cytosol | 2.7.1.23 | SPAR55_RS10605 | -
Nicotinate-Nucleotide Diphosphorylase (Carboxylating) | 2 H+ + 5-Phospho-alpha-D-ribose 1-diphosphate + quinolinate(2-) => CO2 + Nicotinate D-ribonucleotide + Diphosphate | cytosol | 2.4.2.19 | 1159211.3.1991.peg | -
Nicotinate-Nucleotide Adenylyltransferase | ATP + H+ + Nicotinate D-ribonucleotide => Deamino-NAD+ + Diphosphate | cytosol | 2.7.7.1, 2.7.7.18 | 1159211.3.1706_4.peg | -
NAD synthase (nh3) | ATP + Deamino-NAD+ + Ammonium => AMP + H+ + NAD+ + Diphosphate | cytosol | 6.3.1.5, 6.3.5.1 | 1159211.3.1281.peg | -
Nicotinate-nucleotide dimethylbenzimidazole phosphoribosyltransferase | 5,6-Dimethylbenzimidazole + Nicotinate D-ribonucleotide => N1-(5-Phospho-alpha-D-ribosyl)-5,6-dimethylbenzimidazole + H+ + Nicotinate | cytosol | 2.4.2.21 | - | -
NAPRTase | H+ + Nicotinate + 5-Phospho-alpha-D-ribose 1-diphosphate => Nicotinate D-ribonucleotide + Diphosphate | cytosol | 2.4.2.11 | SPAR55_RS09480 | -
nucleotide phosphatase | H+ + Nicotinate + alpha-D-Ribose 1-phosphate <=> Nicotinate D-ribonucleoside + phosphate | cytosol | 2.4.2.1 | SPAR55_RS07030 or SPAR55_RS07055 | -
NADH peroxidase | Hydrogen peroxide + H+ + NADH => 2 H2O + NAD+ | cytosol | - | SPAR55_RS09650 | -
Purine-Nucleoside Phosphorylase | phosphate + N-Ribosylnicotinamide <=> H+ + Nicotinamide + alpha-D-Ribose 1-phosphate | cytosol | 2.4.2.-, 2.4.2.1 | (SPAR55_RS07030 or SPAR55_RS07055) or SPAR55_RS07030 | -
nicotinamidase | H2O + Nicotinamide => Nicotinate + Ammonium | cytosol | 3.5.1.19 | SPAR55_RS10205 | -

Subsystem: NAD metabolism